2702.423 (emmamglass/bacterialvaginosis_interactions): Amino sugar and nucleotide sugar metabolism
Organism: Gardnerella vaginalis
12 reactions and 12 genes.
The model file names no subsystems; reactions are grouped by the subsystem or pathway that their identifiers have in BiGG, VMH, KEGG or MetaCyc, so a group may be only a fragment of its pathway.
Gene identifiers with a prefix, such as acel:acsn021_26320, appear to be sequence matches in KEGG and can belong to other species.

1. chitobiose N-acetylglucosaminohydrolase, EC 3.2.1.52
   Chitobiose + H2O ⇌ 2 N-Acetyl-beta-D-glucosamine  (cytosol)
   Genes: acel:acsn021_26320 or vig:BKP57_05100 or gdj:Gdia_1396

2. UDP-N-acetylmuramate:NADP+ oxidoreductase, EC 1.1.1.158, 1.3.1.98
   NADP + UDP-MurNAc ⇌ UDP-N-acetylglucosamine enolpyruvate + NADPH + H+  (cytosol)
   Genes: gvg:HMPREF0421_21297

3. UDP-N-acetylmuramate:NADP+ oxidoreductase, EC 1.1.1.158, 1.3.1.98
   UDP-MurNAc + NAD ⇌ NADH + H+ + UDP-N-acetylglucosamine enolpyruvate  (cytosol)
   Genes: gvg:HMPREF0421_21297

4. Udp-4-Deoxy-4-Formamido-L-Arabinose:Undecaprenyl-Phosphate 4-Deoxy-4-Formamido-L-Arabinosyltransferase, EC 2.4.2.-, 2.7.8.30
   UDP-L-Ara4FN + H+ + Undecaprenylphosphate ⇌ Undecaprenyl phosphate alpha-L-Ara4FN + UDP  (cytosol)
   Genes: pmai:CF386_10915

5. N-Acetyl-D-glucosamine 6-phosphate 2-epimerase, EC 5.1.3.9
   N-Acetyl-D-glucosamine 6-phosphate ⇌ N-Acetylmannosamine 6-phosphate  (cytosol)
   Genes: gvg:HMPREF0421_20175

6. Glucosamine-Phosphate N-Acetyltransferase, EC 2.3.1.4
   D-Glucosamine phosphate + Acetyl-CoA → CoA + H+ + N-Acetyl-D-glucosamine 6-phosphate  (cytosol)
   Genes: taa:NMY3_00921

7. N-Acetyl-D-glucosamine-6-phosphate amidohydrolase, EC 3.5.1.25
   H2O + N-Acetyl-D-glucosamine 6-phosphate ⇌ Acetate + D-Glucosamine phosphate  (cytosol)
   Genes: gvg:HMPREF0421_20182

8. Phosphoglucosamine Mutase, EC 5.4.2.10
   D-Glucosamine phosphate ⇌ D-Glucosamine1-phosphate  (cytosol)
   Genes: gvg:HMPREF0421_20430

9. Glucosamine-1-Phosphate N-Acetyltransferase, EC 2.3.1.157
   Acetyl-CoA + D-Glucosamine1-phosphate → CoA + H+ + N-Acetyl-D-glucosamine1-phosphate  (cytosol)
   Genes: gvg:HMPREF0421_20975

10. Udp-N-Acetylglucosamine Diphosphorylase, EC 2.7.7.23
   N-Acetyl-D-glucosamine1-phosphate + UTP ⇌ PPi + UDP-N-acetylglucosamine  (cytosol)
   Genes: gvg:HMPREF0421_20975

11. Phosphoenolpyruvate:Udp-N-Acetyl-D-Glucosamine 1-Carboxyvinyl-Transferase, EC 2.5.1.7
   UDP-N-acetylglucosamine + Phosphoenolpyruvate → UDP-N-acetylglucosamine enolpyruvate + Phosphate  (cytosol)
   Genes: gvh:HMPREF9231_1225

12. D-Glucosamine-6-Phosphate Aminohydrolase (Ketol Isomerizing), EC 3.5.99.6
   H2O + D-Glucosamine phosphate ⇌ NH3 + 6-O-phosphonato-beta-D-fructofuranose  (cytosol)
   Genes: gvh:HMPREF9231_0060